Phycisphaera-mikurensis (paromita98/RECONSTRUCTION-OF-GENOME-SCALE-METABOLIC-MODEL): di-trans,poly-cis-undecaprenyl phosphate biosynthesis
Organism: Phycisphaera mikurensis
9 reactions.

reaction | equation | compartment | EC | gene rule | PMID
rxn04308_c0: (2E,6E)-farnesyl-diphosphate:isopentenyl-diphosphate cistransferase (adding 8 isopentenyl units) | 7 Isopentenyldiphosphate + trans,trans,cis-Geranylgeranyl diphosphate -> 7 H+ + 7 PPi + Bactoprenyl diphosphate | cytosol | 2.5.1.31 | - | -
rxn03901_c0: Undecaprenyl-diphosphate phosphohydrolase | H2O + Bactoprenyl diphosphate -> 2 H+ + Phosphate + Undecaprenylphosphate | cytosol | 3.6.1.27 | - | -
rxn33834_c0: trans,trans,cis-geranylgeranyl-diphosphate:isopentenyl-diphosphate | H+ + Isopentenyldiphosphate + trans,trans,cis-Geranylgeranyl diphosphate -> PPi + ditrans,dicis-Pentaprenyl diphosphate | cytosol | 2.5.1.31 | - | -
rxn33576_c0: ditrans,dicis-pentaprenyl-diphosphate:isopentenyl-diphosphate | Isopentenyldiphosphate + ditrans,dicis-Pentaprenyl diphosphate -> H+ + PPi + ditrans,tricis-Hexaprenyl diphosphate | cytosol | 2.5.1.31 | - | -
rxn33320_c0: ditrans,tricis-hexaprenyl-diphosphate:isopentenyl-diphosphate | Isopentenyldiphosphate + ditrans,tricis-Hexaprenyl diphosphate -> H+ + PPi + ditrans,tetracis-Heptaprenyl diphosphate | cytosol | 2.5.1.31 | - | -
rxn33047_c0: ditrans,tetracis-heptaprenyl-diphosphate:isopentenyl-diphosphate | Isopentenyldiphosphate + ditrans,tetracis-Heptaprenyl diphosphate -> H+ + PPi + ditrans,pentacis-Octaprenyl diphosphate | cytosol | 2.5.1.31 | - | -
rxn32808_c0: ditrans,pentacis-octaprenyl-diphosphate:isopentenyl-diphosphate | Isopentenyldiphosphate + ditrans,pentacis-Octaprenyl diphosphate -> H+ + PPi + ditrans,hexacis-Nonaprenyl diphosphate | cytosol | 2.5.1.31 | - | -
rxn32623_c0: ditrans,hexacis-nonaprenyl-diphosphate:isopentenyl-diphosphate | Isopentenyldiphosphate + ditrans,hexacis-Nonaprenyl diphosphate -> 3 H+ + PPi + all trans Decaprenyl diphosphate | cytosol | 2.5.1.31 | - | -
rxn33674_c0: Di-trans-poly-cis-decaprenylcistransferase | Isopentenyldiphosphate + all trans Decaprenyl diphosphate -> H+ + PPi + Bactoprenyl diphosphate | cytosol | 2.5.1.31 | - | -